MetaCyc:malate-oxaloacetate shuttle II in an organism or community that the file does not name
Subsystem of Model Exported from COBRA Toolbox (emilpaulitz/PCM), a genome-scale metabolic model of an organism or community that the file does not name. It holds 4 reactions and 2 genes.

1. (S)-malate:NAD+ oxidoreductase, EC 1.1.1.37
   Malate + Nicotinamide adenine dinucleotide + 0.00206286 prot_G00826 => Nicotinamide adenine dinucleotide - reduced + Oxaloacetate + H+, proton  (chloroplast)
   Genes: ATN13_3G43270
   Rhea 21432, 21433; KEGG R00342; MetaNetX MNXR101439

2. (S)-malate:NAD+ oxidoreductase (reversible), EC 1.1.1.37
   Nicotinamide adenine dinucleotide - reduced + Oxaloacetate + H+, proton + 0.0021426 prot_G00826 => Malate + Nicotinamide adenine dinucleotide  (chloroplast)
   Genes: ATN13_3G43270
   Rhea 21432, 21433; KEGG R00342; MetaNetX MNXR101439

3. (S)-malate:NADP+ oxidoreductase, EC 1.1.1.82
   Nicotinamide adenine dinucleotide phosphate + Malate + 0.00736568 prot_G01319 => Nicotinamide adenine dinucleotide phosphate - reduced + Oxaloacetate + H+, proton  (chloroplast)
   Genes: ATN13_5G57260
   Rhea 10824, 10825; KEGG R00343; MetaNetX MNXR101444

4. (S)-malate:NADP+ oxidoreductase (reversible), EC 1.1.1.82
   Nicotinamide adenine dinucleotide phosphate - reduced + Oxaloacetate + H+, proton + 0.00736568 prot_G01319 => Nicotinamide adenine dinucleotide phosphate + Malate  (chloroplast)
   Genes: ATN13_5G57260
   Rhea 10824, 10825; KEGG R00343; MetaNetX MNXR101444